# Biosynthesis of cofactors - Streptomyces sp. 769 (part 1 of 2)
KEGG pathway stre01240
Organism: Streptomyces sp. 769 (Prokaryotes > Bacteria > Actinomycetota > Streptomyces)
Projected from a reference pathway through KEGG orthologs, so not all of it need apply to this organism.
Class: Pathway map

[Cobalamin biosynthesis, cobyrinate a,c-diamide => cobalamin (module M00122, complete in this genome)]
1) Cob(II)yrinate a,c diamide => Adenosyl cobyrinate a,c diamide. 2 ATP + 2 Cob(II)yrinate a,c diamide + [Reduced NADPH---hemoprotein reductase] <=> 2 Triphosphate + 2 Adenosyl cobyrinate a,c diamide + [Oxidized NADPH---hemoprotein reductase] (R12184, EC 2.5.1.17). Catalysed by cob(I)alamin adenosyltransferase: GZL_03367; cob(I)alamin adenosyltransferase: GZL_06647.
2) Adenosyl cobyrinate a,c diamide => Adenosyl cobyrinate hexaamide. Adenosyl cobyrinate a,c diamide + 4 L-Glutamine + 4 ATP + 4 H2O <=> Adenosyl cobyrinate hexaamide + 4 L-Glutamate + 4 Orthophosphate + 4 ADP (R05225, EC 6.3.5.10). Catalysed by adenosylcobyric acid synthase: GZL_06651.
3) Adenosyl cobyrinate hexaamide => Adenosyl cobinamide. ATP + Adenosyl cobyrinate hexaamide + (R)-1-Aminopropan-2-ol <=> ADP + Orthophosphate + Adenosyl cobinamide (R07302, EC 6.3.1.10). Catalysed by adenosylcobinamide-phosphate synthase: GZL_06652.
4) Adenosyl cobinamide => Adenosyl cobinamide phosphate. Adenosyl cobinamide + ATP <=> Adenosyl cobinamide phosphate + ADP (R05221, EC 2.7.1.156). Catalysed by adenosylcobinamide kinase / adenosylcobinamide-phosphate guanylyltransferase: GZL_06349. Alternatively: Adenosyl cobinamide + GTP <=> Adenosyl cobinamide phosphate + GDP (R06558, EC 2.7.1.156). Catalysed by adenosylcobinamide kinase / adenosylcobinamide-phosphate guanylyltransferase: GZL_06349.
* Alternative to steps 3-4: Adenosyl cobyrinate hexaamide => Adenosyl cobinamide phosphate. Adenosyl cobyrinate hexaamide + D-1-Aminopropan-2-ol O-phosphate + ATP <=> Adenosyl cobinamide phosphate + ADP + Orthophosphate (R06529, EC 6.3.1.10). Catalysed by adenosylcobinamide-phosphate synthase: GZL_06652.
5) Adenosyl cobinamide phosphate => Adenosine-GDP-cobinamide. Adenosyl cobinamide phosphate + GTP <=> Adenosine-GDP-cobinamide + Diphosphate (R05222, EC 2.7.7.62). Catalysed by adenosylcobinamide kinase / adenosylcobinamide-phosphate guanylyltransferase: GZL_06349.
6) New starting compound: Dimethylbenzimidazole => N1-(5-Phospho-alpha-D-ribosyl)-5,6-dimethylbenzimidazole. Nicotinate D-ribonucleotide + Dimethylbenzimidazole <=> Nicotinate + N1-(5-Phospho-alpha-D-ribosyl)-5,6-dimethylbenzimidazole + H+ (R04148, EC 2.4.2.21). Catalysed by nicotinate-nucleotide--dimethylbenzimidazole phosphoribosyltransferase: GZL_06347, GZL_07142.
7) N1-(5-Phospho-alpha-D-ribosyl)-5,6-dimethylbenzimidazole => alpha-Ribazole. N1-(5-Phospho-alpha-D-ribosyl)-5,6-dimethylbenzimidazole + H2O <=> alpha-Ribazole + Orthophosphate (R04594, EC 3.1.3.73). Catalysed by ribonuclease H / adenosylcobalamin/alpha-ribazole phosphatase: GZL_06217.
8) Adenosine-GDP-cobinamide + alpha-Ribazole => Cobamide coenzyme. Cobamide coenzyme + GMP <=> Adenosine-GDP-cobinamide + alpha-Ribazole (R05223, EC 2.7.8.26). Catalysed by adenosylcobinamide-GDP ribazoletransferase: GZL_06344.

[Riboflavin biosynthesis, plants and bacteria, GTP => riboflavin/FMN/FAD (module M00125, complete in this genome)]
1) GTP => 2,5-Diamino-6-(5-phospho-D-ribosylamino)pyrimidin-4(3H)-one. GTP + 4 H2O <=> Formate + 2,5-Diamino-6-(5-phospho-D-ribosylamino)pyrimidin-4(3H)-one + 2 Orthophosphate (R00425, EC 3.5.4.25). Catalysed by 3,4-dihydroxy 2-butanone 4-phosphate synthase / GTP cyclohydrolase II: GZL_00084, GZL_07253, GZL_07679, GZL_09329.
2) 2,5-Diamino-6-(5-phospho-D-ribosylamino)pyrimidin-4(3H)-one => 5-Amino-6-(5'-phosphoribosylamino)uracil. 2,5-Diamino-6-(5-phospho-D-ribosylamino)pyrimidin-4(3H)-one + H2O <=> 5-Amino-6-(5'-phosphoribosylamino)uracil + Ammonia (R03459, EC 3.5.4.26). Catalysed by diaminohydroxyphosphoribosylaminopyrimidine deaminase / 5-amino-6-(5-phosphoribosylamino)uracil reductase: GZL_07250.
3) 5-Amino-6-(5'-phosphoribosylamino)uracil => 5-Amino-6-(5'-phospho-D-ribitylamino)uracil. 5-Amino-6-(5'-phospho-D-ribitylamino)uracil + NADP+ <=> 5-Amino-6-(5'-phosphoribosylamino)uracil + NADPH + H+ (R03458, EC 1.1.1.193). Catalysed by diaminohydroxyphosphoribosylaminopyrimidine deaminase / 5-amino-6-(5-phosphoribosylamino)uracil reductase: GZL_07250.
4) 5-Amino-6-(5'-phospho-D-ribitylamino)uracil => 5-Amino-6-(1-D-ribitylamino)uracil. 5-Amino-6-(5'-phospho-D-ribitylamino)uracil + H2O <=> 5-Amino-6-(1-D-ribitylamino)uracil + Orthophosphate (R07280, EC 3.1.3.104). Catalysed by FMN hydrolase / 5-amino-6-(5-phospho-D-ribitylamino)uracil phosphatase: GZL_03786.
5) New starting compound: D-Ribulose 5-phosphate => L-3,4-Dihydroxybutan-2-one 4-phosphate. D-Ribulose 5-phosphate <=> L-3,4-Dihydroxybutan-2-one 4-phosphate + Formate (R07281, EC 4.1.99.12). Catalysed by 3,4-dihydroxy 2-butanone 4-phosphate synthase / GTP cyclohydrolase II: GZL_00084, GZL_07253, GZL_07679, GZL_09329.
6) 5-Amino-6-(1-D-ribitylamino)uracil + L-3,4-Dihydroxybutan-2-one 4-phosphate => 6,7-Dimethyl-8-(D-ribityl)lumazine. 5-Amino-6-(1-D-ribitylamino)uracil + L-3,4-Dihydroxybutan-2-one 4-phosphate <=> 6,7-Dimethyl-8-(D-ribityl)lumazine + 2 H2O + Orthophosphate (R04457, EC 2.5.1.78). Catalysed by 6,7-dimethyl-8-ribityllumazine synthase: GZL_07254.
7) 6,7-Dimethyl-8-(D-ribityl)lumazine => Riboflavin. 2 6,7-Dimethyl-8-(D-ribityl)lumazine <=> Riboflavin + 5-Amino-6-(1-D-ribitylamino)uracil (R00066, EC 2.5.1.9). Catalysed by riboflavin synthase: GZL_07251.
8) Riboflavin => FMN. ATP + Riboflavin <=> ADP + FMN (R00549, EC 2.7.1.26). Catalysed by riboflavin kinase / FMN adenylyltransferase: GZL_03062.
9) FMN => FAD. ATP + FMN <=> Diphosphate + FAD (R00161, EC 2.7.7.2). Catalysed by riboflavin kinase / FMN adenylyltransferase: GZL_03062.

[Heme biosynthesis, bacteria, glutamyl-tRNA => coproporphyrin III => heme (module M00926, complete in this genome)]
1) L-Glutamyl-tRNA(Glu) => (S)-4-Amino-5-oxopentanoate. L-Glutamyl-tRNA(Glu) + NADPH + H+ <=> (S)-4-Amino-5-oxopentanoate + tRNA(Glu) + NADP+ (R04109, EC 1.2.1.70). Catalysed by glutamyl-tRNA reductase: GZL_04931.
2) (S)-4-Amino-5-oxopentanoate => 5-Aminolevulinate. 5-Aminolevulinate <=> (S)-4-Amino-5-oxopentanoate (R02272, EC 5.4.3.8). Catalysed by glutamate-1-semialdehyde 2,1-aminomutase: GZL_04960, GZL_08272.
3) 5-Aminolevulinate => Porphobilinogen. 2 5-Aminolevulinate <=> Porphobilinogen + 2 H2O (R00036, EC 4.2.1.24). Catalysed by porphobilinogen synthase: GZL_04934.
4) Porphobilinogen => Hydroxymethylbilane. 4 Porphobilinogen + H2O <=> Hydroxymethylbilane + 4 Ammonia (R00084, EC 2.5.1.61). Catalysed by hydroxymethylbilane synthase: GZL_04932, GZL_08398.
5) Hydroxymethylbilane => Uroporphyrinogen III. Hydroxymethylbilane <=> Uroporphyrinogen III + H2O (R03165, EC 4.2.1.75). Catalysed by uroporphyrinogen-III synthase: GZL_05503; uroporphyrinogen III methyltransferase / synthase: GZL_04933.
6) Uroporphyrinogen III => Coproporphyrinogen III. Uroporphyrinogen III <=> Coproporphyrinogen III + 4 CO2 (R03197, EC 4.1.1.37). Catalysed by uroporphyrinogen decarboxylase: GZL_02783.
7) Coproporphyrinogen III => Coproporphyrin III. Coproporphyrinogen III + 3 Oxygen <=> Coproporphyrin III + 3 Hydrogen peroxide (R04178, EC 1.3.3.15). Catalysed by protoporphyrinogen/coproporphyrinogen III oxidase: GZL_02779.
8) Coproporphyrin III => Fe-coproporphyrin III. Fe-coproporphyrin III + 2 H+ <=> Coproporphyrin III + Fe2+ (R11329, EC 4.99.1.9). Catalysed by protoporphyrin/coproporphyrin ferrochelatase: GZL_02871.
9) Fe-coproporphyrin III => Heme. Fe-coproporphyrin III + 2 Hydrogen peroxide <=> Heme + 2 CO2 + 4 H2O (R11522, EC 1.3.98.5). Catalysed by hydrogen peroxide-dependent heme synthase: GZL_02778.

[Siroheme biosynthesis, glutamyl-tRNA => siroheme (module M00846, complete in this genome)]
1) L-Glutamyl-tRNA(Glu) => (S)-4-Amino-5-oxopentanoate. Reaction R04109 (GZL_04931), as in step 1 of module M00926.
2) (S)-4-Amino-5-oxopentanoate => 5-Aminolevulinate. Reaction R02272 (GZL_04960, GZL_08272), as in step 2 of module M00926.
3) 5-Aminolevulinate => Porphobilinogen. Reaction R00036 (GZL_04934), as in step 3 of module M00926.
4) Porphobilinogen => Hydroxymethylbilane. Reaction R00084 (GZL_04932, GZL_08398), as in step 4 of module M00926.
5) Hydroxymethylbilane => Uroporphyrinogen III. Reaction R03165 (GZL_05503, GZL_04933), as in step 5 of module M00926.
6) Uroporphyrinogen III => Precorrin 2. 2 S-Adenosyl-L-methionine + Uroporphyrinogen III <=> 2 S-Adenosyl-L-homocysteine + Precorrin 2 (R03194, EC 2.1.1.107). Catalysed by uroporphyrin-III C-methyltransferase / precorrin-2 dehydrogenase / sirohydrochlorin ferrochelatase: GZL_07143; uroporphyrinogen III methyltransferase / synthase: GZL_04933.
7) Precorrin 2 => Sirohydrochlorin. Precorrin 2 + NAD+ <=> Sirohydrochlorin + NADH + H+ (R03947, EC 1.3.1.76). Catalysed by uroporphyrin-III C-methyltransferase / precorrin-2 dehydrogenase / sirohydrochlorin ferrochelatase: GZL_07143.
8) Sirohydrochlorin => Siroheme. Siroheme + 2 H+ <=> Fe2+ + Sirohydrochlorin (R02864, EC 4.99.1.4). Catalysed by uroporphyrin-III C-methyltransferase / precorrin-2 dehydrogenase / sirohydrochlorin ferrochelatase: GZL_07143.

[NAD biosynthesis, aspartate => quinolinate => NAD (module M00115, complete in this genome)]
1) L-Aspartate => Iminoaspartate. L-Aspartate + Oxygen <=> Iminoaspartate + Hydrogen peroxide (R00481, EC 1.4.3.16). Catalysed by L-aspartate oxidase: GZL_04253.
2) Iminoaspartate => Quinolinate. Quinolinate + 2 H2O + Orthophosphate <=> Iminoaspartate + Glycerone phosphate (R04292, EC 2.5.1.72). Catalysed by quinolinate synthase: GZL_06361.
3) Quinolinate => Nicotinate D-ribonucleotide. Nicotinate D-ribonucleotide + Diphosphate + CO2 <=> Quinolinate + 5-Phospho-alpha-D-ribose 1-diphosphate (R03348, EC 2.4.2.19). Catalysed by nicotinate-nucleotide pyrophosphorylase (carboxylating): GZL_04252.
4) Nicotinate D-ribonucleotide => Deamino-NAD+. ATP + Nicotinate D-ribonucleotide <=> Diphosphate + Deamino-NAD+ (R03005, EC 2.7.7.18). Catalysed by nicotinate-nucleotide adenylyltransferase: GZL_05823.
5) Deamino-NAD+ => NAD+. ATP + Deamino-NAD+ + Ammonia <=> AMP + Diphosphate + NAD+ (R00189, EC 6.3.1.5). Catalysed by NAD+ synthase: GZL_03292. Alternatively: ATP + Deamino-NAD+ + L-Glutamine + H2O <=> AMP + Diphosphate + NAD+ + L-Glutamate (R00257, EC 6.3.5.1). Catalysed by NAD+ synthase (glutamine-hydrolysing): GZL_06281.

[Menaquinone biosynthesis, futalosine pathway (module M00930, complete in this genome)]
1) Chorismate => 3-[(1-Carboxyvinyl)oxy]benzoate. Chorismate <=> 3-[(1-Carboxyvinyl)oxy]benzoate + H2O (R10666, EC 4.2.1.151). Catalysed by chorismate dehydratase: GZL_04989.
2) 3-[(1-Carboxyvinyl)oxy]benzoate => 6-Amino-6-deoxyfutalosine. S-Adenosyl-L-methionine + 3-[(1-Carboxyvinyl)oxy]benzoate + H2O <=> 6-Amino-6-deoxyfutalosine + L-Methionine + HCO3- (R10667, EC 2.5.1.120). Catalysed by aminodeoxyfutalosine synthase: GZL_04979.
3) 6-Amino-6-deoxyfutalosine => Futalosine. 6-Amino-6-deoxyfutalosine + H2O <=> Futalosine + Ammonia (R10695, EC 3.5.4.40). Catalysed by aminodeoxyfutalosine deaminase: GZL_03098.
4) Futalosine => Dehypoxanthine futalosine. Futalosine + H2O <=> Dehypoxanthine futalosine + Hypoxanthine (R08587, EC 3.2.2.26). Catalysed by futalosine hydrolase: GZL_04008.
5) Dehypoxanthine futalosine => Cyclic dehypoxanthine futalosine. Dehypoxanthine futalosine + S-Adenosyl-L-methionine <=> Cyclic dehypoxanthine futalosine + 5'-Deoxyadenosine + L-Methionine (R08588, EC 1.21.98.1). Catalysed by cyclic dehypoxanthinyl futalosine synthase: GZL_04992.
6) Cyclic dehypoxanthine futalosine => 1,4-Dihydroxy-6-naphthoate. Cyclic dehypoxanthine futalosine <=> 1,4-Dihydroxy-6-naphthoate + Glycerone (R08589, EC 4.1.99.29). Catalysed by 5,8-dihydroxy-2-naphthoate synthase: GZL_04009.

[Pyrimidine ribonucleotide biosynthesis, UMP => UDP/UTP,CDP/CTP (module M00052, complete in this genome)]
1) UMP <=> UDP. ATP + UMP <=> ADP + UDP (R00158, EC 2.7.4.22). Catalysed by uridylate kinase: GZL_03123.
2) UDP <=> UTP. ATP + UDP <=> ADP + UTP (R00156, EC 2.7.4.6). Catalysed by nucleoside-diphosphate kinase: GZL_04414, GZL_05800.
3) UTP => CTP. ATP + UTP + Ammonia <=> ADP + Orthophosphate + CTP (R00571, EC 6.3.4.2). Catalysed by CTP synthase: GZL_06745. Alternatively: ATP + UTP + L-Glutamine + H2O <=> ADP + Orthophosphate + CTP + L-Glutamate (R00573, EC 6.3.4.2). Catalysed by CTP synthase: GZL_06745.
4) CTP <=> CDP. ATP + CDP <=> ADP + CTP (R00570, EC 2.7.4.6). Catalysed by nucleoside-diphosphate kinase: GZL_04414, GZL_05800.

[Coenzyme A biosynthesis, pantothenate => CoA (module M00120, complete in this genome)]
1) Pantothenate => D-4'-Phosphopantothenate. ATP + Pantothenate <=> ADP + D-4'-Phosphopantothenate (R03018, EC 2.7.1.33). Catalysed by type I pantothenate kinase: GZL_05106; type III pantothenate kinase: GZL_04251.
2) D-4'-Phosphopantothenate => (R)-4'-Phosphopantothenoyl-L-cysteine. CTP + D-4'-Phosphopantothenate + L-Cysteine <=> CMP + Diphosphate + (R)-4'-Phosphopantothenoyl-L-cysteine (R04231, EC 6.3.2.5). Catalysed by phosphopantothenoylcysteine decarboxylase / phosphopantothenate---cysteine ligase: GZL_07222.
3) (R)-4'-Phosphopantothenoyl-L-cysteine => Pantetheine 4'-phosphate. (R)-4'-Phosphopantothenoyl-L-cysteine <=> Pantetheine 4'-phosphate + CO2 (R03269, EC 4.1.1.36). Catalysed by phosphopantothenoylcysteine decarboxylase / phosphopantothenate---cysteine ligase: GZL_07222.
4) Pantetheine 4'-phosphate => Dephospho-CoA. ATP + Pantetheine 4'-phosphate <=> Diphosphate + Dephospho-CoA (R03035, EC 2.7.7.3). Catalysed by pantetheine-phosphate adenylyltransferase: GZL_03168.
5) Dephospho-CoA => CoA. ATP + Dephospho-CoA <=> ADP + CoA (R00130, EC 2.7.1.24). Catalysed by dephospho-CoA kinase: GZL_06546.

[Biotin biosynthesis, pimeloyl-ACP/CoA => biotin (module M00123, complete in this genome)]
1) Pimeloyl-[acyl-carrier protein] => 8-Amino-7-oxononanoate. Pimeloyl-[acyl-carrier protein] + L-Alanine <=> 8-Amino-7-oxononanoate + Acyl-carrier protein + CO2 (R10124, EC 2.3.1.47). Catalysed by 8-amino-7-oxononanoate synthase: GZL_00531, GZL_01340.
2) New starting compound: Pimeloyl-CoA => 8-Amino-7-oxononanoate. Pimeloyl-CoA + L-Alanine <=> 8-Amino-7-oxononanoate + CoA + CO2 (R03210, EC 2.3.1.47). Catalysed by 8-amino-7-oxononanoate synthase: GZL_00531, GZL_01340.
3) 8-Amino-7-oxononanoate => 7,8-Diaminononanoate. S-Adenosyl-L-methionine + 8-Amino-7-oxononanoate <=> S-Adenosyl-4-methylthio-2-oxobutanoate + 7,8-Diaminononanoate (R03231, EC 2.6.1.62). Catalysed by adenosylmethionine---8-amino-7-oxononanoate aminotransferase: GZL_01342.
4) 7,8-Diaminononanoate => Dethiobiotin. ATP + 7,8-Diaminononanoate + CO2 <=> ADP + Orthophosphate + Dethiobiotin (R03182, EC 6.3.3.3). Catalysed by dethiobiotin synthetase: GZL_01343.
5) Dethiobiotin => Biotin. Dethiobiotin + Sulfur donor + 2 S-Adenosyl-L-methionine + 2 e- + 2 H+ <=> Biotin + 2 L-Methionine + 2 5'-Deoxyadenosine (R01078, EC 2.8.1.6). Catalysed by biotin synthase: GZL_01341.

[Adenine ribonucleotide biosynthesis, IMP => ADP,ATP (module M00049, complete in this genome)]
1) IMP => N6-(1,2-Dicarboxyethyl)-AMP. GTP + IMP + L-Aspartate <=> GDP + Orthophosphate + N6-(1,2-Dicarboxyethyl)-AMP (R01135, EC 6.3.4.4). Catalysed by adenylosuccinate synthase: GZL_04856.
2) N6-(1,2-Dicarboxyethyl)-AMP => AMP. N6-(1,2-Dicarboxyethyl)-AMP <=> Fumarate + AMP (R01083, EC 4.3.2.2). Catalysed by adenylosuccinate lyase: GZL_01443.
3) AMP => ADP. ATP + AMP <=> 2 ADP (R00127, EC 2.7.4.3). Catalysed by adenylate kinase: GZL_05092.
4) ADP => ATP. ATP + NDP <=> ADP + Nucleoside triphosphate (R00331, EC 2.7.4.6). Catalysed by nucleoside-diphosphate kinase: GZL_04414, GZL_05800.

[Lipoic acid biosynthesis, plants and bacteria, octanoyl-ACP => dihydrolipoyl-E2/H (module M00881, complete in this genome)]
1) Octanoyl-[acp] => [Lipoyl-carrier protein E2]-N6-octanoyl-L-lysine. Octanoyl-[acp] + Lipoyl-carrier protein E2 <=> [Lipoyl-carrier protein E2]-N6-octanoyl-L-lysine + Acyl-carrier protein (R12427, EC 2.3.1.181). Catalysed by lipoyl(octanoyl) transferase: GZL_06329.
2) [Lipoyl-carrier protein E2]-N6-octanoyl-L-lysine => Enzyme N6-(dihydrolipoyl)lysine. [Lipoyl-carrier protein E2]-N6-octanoyl-L-lysine + [Fe-S] cluster scaffold protein carrying a [4Fe-4S]2+ cluster + 2 S-Adenosyl-L-methionine + 2 Reduced [2Fe-2S] ferredoxin + 8 H+ <=> Enzyme N6-(dihydrolipoyl)lysine + [Fe-S] cluster scaffold protein + 2 Hydrogen sulfide + 4 Fe2+ + 2 L-Methionine + 2 5'-Deoxyadenosine + 2 Oxidized [2Fe-2S] ferredoxin (R12423, EC 2.8.1.8). Catalysed by lipoyl synthase: GZL_06328.
3) From the substrate of step 1: Octanoyl-[acp] => [Glycine cleavage system H]-N6-octanoyl-L-lysine. Octanoyl-[acp] + Glycine cleavage system H <=> [Glycine cleavage system H]-N6-octanoyl-L-lysine + Acyl-carrier protein (R12428, EC 2.3.1.181). Catalysed by lipoyl(octanoyl) transferase: GZL_06329.
4) [Glycine cleavage system H]-N6-octanoyl-L-lysine => Dihydrolipoylprotein. [Glycine cleavage system H]-N6-octanoyl-L-lysine + [Fe-S] cluster scaffold protein carrying a [4Fe-4S]2+ cluster + 2 S-Adenosyl-L-methionine + 2 Reduced [2Fe-2S] ferredoxin + 8 H+ <=> Dihydrolipoylprotein + [Fe-S] cluster scaffold protein + 2 Hydrogen sulfide + 4 Fe2+ + 2 L-Methionine + 2 5'-Deoxyadenosine + 2 Oxidized [2Fe-2S] ferredoxin (R12424, EC 2.8.1.8). Catalysed by lipoyl synthase: GZL_06328.

[Cobalamin biosynthesis, anaerobic, uroporphyrinogen III => sirohydrochlorin => cobyrinate a,c-diamide (module M00924, partly present)]
1) Uroporphyrinogen III => Precorrin 2. Reaction R03194 (GZL_07143, GZL_04933), as in step 6 of module M00846.
2) Precorrin 2 => Sirohydrochlorin. Reaction R03947 (GZL_07143), as in step 7 of module M00846.
3) Sirohydrochlorin => Cobalt-sirohydrochlorin. Sirohydrochlorin + Cobalt ion <=> Cobalt-sirohydrochlorin + 2 H+ (R05807, EC 4.99.1.3). Catalysed by sirohydrochlorin cobaltochelatase: GZL_06644.
4) Cobalt-sirohydrochlorin => Cobalt-factor III. Cobalt-sirohydrochlorin + S-Adenosyl-L-methionine <=> Cobalt-factor III + S-Adenosyl-L-homocysteine (R05808, EC 2.1.1.151). Catalysed by precorrin-2 C20-methyltransferase / precorrin-3B C17-methyltransferase: GZL_04790.
5) Cobalt-factor III => Cobalt-precorrin 4. Reaction R11580. No gene is listed for this step.
6) Cobalt-precorrin 4 => Cobalt-precorrin 5A. Cobalt-precorrin 4 + S-Adenosyl-L-methionine <=> Cobalt-precorrin 5A + S-Adenosyl-L-homocysteine (R05810, EC 2.1.1.271). Catalysed by precorrin-4/cobalt-precorrin-4 C11-methyltransferase: GZL_04786.
7) Cobalt-precorrin 5A => Cobalt-precorrin 5B. Cobalt-precorrin 5A + H2O <=> Cobalt-precorrin 5B + Acetaldehyde (R07772, EC 3.7.1.12). Catalysed by cobalt-precorrin 5A hydrolase: GZL_06645.
8) Cobalt-precorrin 5B => Cobalt-precorrin 6. Cobalt-precorrin 5B + S-Adenosyl-L-methionine <=> Cobalt-precorrin 6 + S-Adenosyl-L-homocysteine (R07773, EC 2.1.1.195). Catalysed by cobalt-precorrin-5B (C1)-methyltransferase: GZL_04788.
9) Cobalt-precorrin 6 => Cobalt-dihydro-precorrin 6. Cobalt-precorrin 6 + NADH + H+ <=> Cobalt-dihydro-precorrin 6 + NAD+ (R05812, EC 1.3.1.106). Catalysed by precorrin-6A/cobalt-precorrin-6A reductase: GZL_04789.
10) Cobalt-dihydro-precorrin 6 => Cobalt-precorrin 7. Cobalt-dihydro-precorrin 6 + S-Adenosyl-L-methionine <=> Cobalt-precorrin 7 + S-Adenosyl-L-homocysteine + CO2 (R07774, EC 2.1.1.196). Catalysed by precorrin-6B C5,15-methyltransferase / cobalt-precorrin-6B C5,C15-methyltransferase: GZL_04785, GZL_07141.
11) Cobalt-precorrin 7 => Cobalt-precorrin 8. Cobalt-precorrin 7 + S-Adenosyl-L-methionine <=> Cobalt-precorrin 8 + S-Adenosyl-L-homocysteine (R07775, EC 2.1.1.289). Catalysed by precorrin-6B C5,15-methyltransferase / cobalt-precorrin-6B C5,C15-methyltransferase: GZL_04785, GZL_07141.
12) Cobalt-precorrin 8 <=> Cobyrinate (R05814, EC 5.4.99.60). Catalysed by precorrin-8X/cobalt-precorrin-8 methylmutase: GZL_04791.
13) Cobyrinate => Cob(II)yrinate a,c diamide. Cobyrinate + 2 L-Glutamine + 2 ATP + 2 H2O <=> Cob(II)yrinate a,c diamide + 2 L-Glutamate + 2 ADP + 2 Orthophosphate (R05815, EC 6.3.5.11). Catalysed by cobyrinic acid a,c-diamide synthase: GZL_06646.

[Cobalamin biosynthesis, aerobic, uroporphyrinogen III => precorrin 2 => cobyrinate a,c-diamide (module M00925, partly present)]
1) Uroporphyrinogen III => Precorrin 2. Reaction R03194 (GZL_07143, GZL_04933), as in step 6 of module M00846.
2) Precorrin 2 => Precorrin 3A. S-Adenosyl-L-methionine + Precorrin 2 <=> S-Adenosyl-L-homocysteine + Precorrin 3A + H+ (R03948, EC 2.1.1.130). Catalysed by precorrin-2 C20-methyltransferase / precorrin-3B C17-methyltransferase: GZL_04790.
3) Precorrin 3A => Precorrin 3B. Precorrin 3A + Oxygen + NADH + H+ <=> Precorrin 3B + NAD+ + H2O (R05217, EC 1.14.13.83). Catalysed by precorrin-3B synthase: GZL_04792.
4) Precorrin 3B => Precorrin 4. S-Adenosyl-L-methionine + Precorrin 3B <=> S-Adenosyl-L-homocysteine + Precorrin 4 (R05180, EC 2.1.1.131). Catalysed by precorrin-2 C20-methyltransferase / precorrin-3B C17-methyltransferase: GZL_04790.
5) Precorrin 4 => Precorrin 5. S-Adenosyl-L-methionine + Precorrin 4 <=> S-Adenosyl-L-homocysteine + Precorrin 5 (R05181, EC 2.1.1.133). Catalysed by precorrin-4/cobalt-precorrin-4 C11-methyltransferase: GZL_04786.
6) Precorrin 5 => Precorrin 6X. Reaction R05219. No gene is listed for this step.
7) Precorrin 6X => Precorrin 6Y. Precorrin 6Y + NADP+ <=> Precorrin 6X + NADPH + H+ (R05150, EC 1.3.1.54). Catalysed by precorrin-6A/cobalt-precorrin-6A reductase: GZL_04789.
8) Precorrin 6Y => Precorrin 8X. 2 S-Adenosyl-L-methionine + Precorrin 6Y <=> 2 S-Adenosyl-L-homocysteine + Precorrin 8X + CO2 (R05149, EC 2.1.1.132). Catalysed by precorrin-6B C5,15-methyltransferase / cobalt-precorrin-6B C5,C15-methyltransferase: GZL_04785, GZL_07141.
9) Precorrin 8X <=> Hydrogenobyrinate (R05177, EC 5.4.99.61). Catalysed by precorrin-8X/cobalt-precorrin-8 methylmutase: GZL_04791.
10) Hydrogenobyrinate => Hydrogenobyrinate a,c diamide. Hydrogenobyrinate + 2 L-Glutamine + 2 ATP + 2 H2O <=> Hydrogenobyrinate a,c diamide + 2 Orthophosphate + 2 L-Glutamate + 2 ADP (R05224, EC 6.3.5.9). Catalysed by cobyrinic acid a,c-diamide synthase: GZL_06646.
11) Hydrogenobyrinate a,c diamide => Cob(II)yrinate a,c diamide. Hydrogenobyrinate a,c diamide + Cobalt ion + ATP + H2O <=> Cob(II)yrinate a,c diamide + Orthophosphate + ADP + H+ (R05227, EC 6.6.1.2). Catalysed by cobaltochelatase CobN: GZL_04793.

[Heme biosynthesis, plants and bacteria, glutamate => heme (module M00121, partly present)]
1) L-Glutamate => L-Glutamyl-tRNA(Glu). tRNA(Glu) + L-Glutamate + ATP <=> L-Glutamyl-tRNA(Glu) + Diphosphate + AMP (R05578, EC 6.1.1.17). Catalysed by glutamyl-tRNA synthetase: GZL_02362, GZL_03189.
2) L-Glutamyl-tRNA(Glu) => (S)-4-Amino-5-oxopentanoate. Reaction R04109 (GZL_04931), as in step 1 of module M00926.
3) (S)-4-Amino-5-oxopentanoate => 5-Aminolevulinate. Reaction R02272 (GZL_04960, GZL_08272), as in step 2 of module M00926.
4) 5-Aminolevulinate => Porphobilinogen. Reaction R00036 (GZL_04934), as in step 3 of module M00926.
5) Porphobilinogen => Hydroxymethylbilane. Reaction R00084 (GZL_04932, GZL_08398), as in step 4 of module M00926.
6) Hydroxymethylbilane => Uroporphyrinogen III. Reaction R03165 (GZL_05503, GZL_04933), as in step 5 of module M00926.
7) Uroporphyrinogen III => Coproporphyrinogen III. Reaction R03197 (GZL_02783), as in step 6 of module M00926.
8) Coproporphyrinogen III => Protoporphyrinogen IX. Reaction R03220 or R06895. No gene is listed for this step.
